Glycerophospholipid metabolism in an organism or community that the file does not name
Subsystem of Tepidimicrobiaceae_MAG_06_testmultiplegenomes (TheMEMOLab/SalmonMicrobialGenomeAtlas_SMGA), a genome-scale metabolic model of an organism or community that the file does not name. It holds 54 reactions and 10 genes.

- 1-tetradecanoyl-sn-glycerol 3-phosphate + Myristoyl-ACP (n-C14:0ACP) -> acyl carrier protein + 1,2-ditetradecanoyl-sn-glycerol 3-phosphate in the cytosol. 1-tetradecanoyl-sn-glycerol 3-phosphate O-acyltransferase (n-C14:0) (EC 2.3.1.51), encoded by Tepidimicrobiaceae_MAG_06__testmultiplegenomes.RAST.CDS.1423.
- Coenzyme A + Palmitoyl-ACP (n-C16:0ACP) <-> acyl carrier protein + Palmitoyl-CoA (n-C16:0CoA) in the cytosol. hexadecanoyl-ACP[acyl-carrier-protein] transferase, encoded by Tepidimicrobiaceae_MAG_06__testmultiplegenomes.RAST.CDS.1343 or Tepidimicrobiaceae_MAG_06__testmultiplegenomes.RAST.CDS.2056.
- Coenzyme A + Octadecanoyl-ACP (n-C18:0ACP) <-> acyl carrier protein + Stearoyl-CoA (n-C18:0CoA) in the cytosol. stearyl-ACP[acyl-carrier-protein] transferase, encoded by Tepidimicrobiaceae_MAG_06__testmultiplegenomes.RAST.CDS.1343 or Tepidimicrobiaceae_MAG_06__testmultiplegenomes.RAST.CDS.2056.
- Coenzyme A + Myristoyl-ACP (n-C14:0ACP) <-> acyl carrier protein + Tetradecanoyl-CoA (n-C14:0CoA) in the cytosol. tetradecanoyl-ACP[acyl-carrier-protein] transferase, encoded by Tepidimicrobiaceae_MAG_06__testmultiplegenomes.RAST.CDS.2056 or Tepidimicrobiaceae_MAG_06__testmultiplegenomes.RAST.CDS.1343.
- CTP + proton + 1,2-ditetradecanoyl-sn-glycerol 3-phosphate -> CDP-1,2-ditetradecanoylglycerol + Diphosphate in the cytosol. CDP-diacylglycerol synthetase (n-C14:0) (EC 2.7.7.41), encoded by Tepidimicrobiaceae_MAG_06__testmultiplegenomes.RAST.CDS.478.
- CDP-1,2-ditetradecanoylglycerol + Glycerol 3-phosphate -> CMP + proton + Phosphatidylglycerophosphate (ditetradecanoyl, n-C14:0) in the cytosol. Phosphatidylglycerol synthase (n-C14:0), encoded by Tepidimicrobiaceae_MAG_06__testmultiplegenomes.RAST.CDS.1396.
- 1-octadec-11-enoyl-sn-glycerol 3-phosphate + cis-octadec-11-enoyl-[acyl-carrier protein] (n-C18:1) -> acyl carrier protein + 1,2-dioctadec-11-enoyl-sn-glycerol 3-phosphate in the cytosol. 1-octadec-7-enoyl-sn-glycerol 3-phosphate O-acyltransferase (n-C18:1) (EC 2.3.1.51), encoded by Tepidimicrobiaceae_MAG_06__testmultiplegenomes.RAST.CDS.1423.
- CTP + proton + 1,2-dioctadec-11-enoyl-sn-glycerol 3-phosphate -> CDP-1,2-dioctadec-11-enoylglycerol + Diphosphate in the cytosol. CDP-diacylglycerol synthetase (n-C18:1) (EC 2.7.7.41), encoded by Tepidimicrobiaceae_MAG_06__testmultiplegenomes.RAST.CDS.478.
- CDP-1,2-dioctadec-11-enoylglycerol + Glycerol 3-phosphate -> CMP + proton + Phosphatidylglycerophosphate (dioctadec-11-enoyl, n-C18:1) in the cytosol. Phosphatidylglycerol synthase (n-C18:1) (EC 2.7.8.5), encoded by Tepidimicrobiaceae_MAG_06__testmultiplegenomes.RAST.CDS.1396.
- 1,2-Diacyl-sn-glycerol (didodecanoyl, n-C12:0) + ATP -> ADP + proton + 1,2-didodecanoyl-sn-glycerol 3-phosphate in the cytosol. diacylglycerol kinase (n-C12:0), encoded by Tepidimicrobiaceae_MAG_06__testmultiplegenomes.RAST.CDS.824.
- CTP + proton + 1,2-didodecanoyl-sn-glycerol 3-phosphate -> CDP-1,2-didodecanoylglycerol + Diphosphate in the cytosol. CDP-diacylglycerol synthetase (n-C12:0) (EC 2.7.7.41), encoded by Tepidimicrobiaceae_MAG_06__testmultiplegenomes.RAST.CDS.478.
- CDP-1,2-didodecanoylglycerol + Glycerol 3-phosphate -> CMP + proton + Phosphatidylglycerophosphate (didodecanoyl, n-C12:0) in the cytosol. Phosphatidylglycerol synthase (n-C12:0) (EC 2.7.8.5), encoded by Tepidimicrobiaceae_MAG_06__testmultiplegenomes.RAST.CDS.1396.
- 1,2-Diacyl-sn-glycerol (ditetradecanoyl, n-C14:0) + ATP -> ADP + proton + 1,2-ditetradecanoyl-sn-glycerol 3-phosphate in the cytosol. diacylglycerol kinase (n-C14:0), encoded by Tepidimicrobiaceae_MAG_06__testmultiplegenomes.RAST.CDS.824.
- 1,2-Diacyl-sn-glycerol (ditetradec-7-enoyl, n-C14:1) + ATP -> ADP + proton + 1,2-ditetradec-7-enoyl-sn-glycerol 3-phosphate in the cytosol. diacylglycerol kinase (n-C14:1), encoded by Tepidimicrobiaceae_MAG_06__testmultiplegenomes.RAST.CDS.824.
- CTP + proton + 1,2-ditetradec-7-enoyl-sn-glycerol 3-phosphate -> CDP-1,2-ditetradec-7-enoylglycerol + Diphosphate in the cytosol. CDP-diacylglycerol synthetase (n-C14:1) (EC 2.7.7.41), encoded by Tepidimicrobiaceae_MAG_06__testmultiplegenomes.RAST.CDS.478.
- CDP-1,2-ditetradec-7-enoylglycerol + Glycerol 3-phosphate -> CMP + proton + Phosphatidylglycerophosphate (ditetradec-7-enoyl, n-C14:1) in the cytosol. Phosphatidylglycerol synthase (n-C14:1), encoded by Tepidimicrobiaceae_MAG_06__testmultiplegenomes.RAST.CDS.1396.
- 1,2-Diacyl-sn-glycerol (dihexadecanoyl, n-C16:0) + ATP -> ADP + proton + 1,2-dihexadecanoyl-sn-glycerol 3-phosphate in the cytosol. diacylglycerol kinase (n-C16:0) (EC 2.7.1.107), encoded by Tepidimicrobiaceae_MAG_06__testmultiplegenomes.RAST.CDS.824.
- CTP + proton + 1,2-dihexadecanoyl-sn-glycerol 3-phosphate -> CDP-1,2-dihexadecanoylglycerol + Diphosphate in the cytosol. CDP-diacylglycerol synthetase (n-C16:0) (EC 2.7.7.41), encoded by Tepidimicrobiaceae_MAG_06__testmultiplegenomes.RAST.CDS.478.
- CDP-1,2-dihexadecanoylglycerol + Glycerol 3-phosphate -> CMP + proton + Phosphatidylglycerophosphate (dihexadecanoyl, n-C16:0) in the cytosol. Phosphatidylglycerol synthase (n-C16:0) (EC 2.7.8.5), encoded by Tepidimicrobiaceae_MAG_06__testmultiplegenomes.RAST.CDS.1396.
- 1,2-Diacyl-sn-glycerol (dihexadec-9-enoyl, n-C16:1) + ATP -> ADP + proton + 1,2-dihexadec-9-enoyl-sn-glycerol 3-phosphate in the cytosol. diacylglycerol kinase (n-C16:1), encoded by Tepidimicrobiaceae_MAG_06__testmultiplegenomes.RAST.CDS.824.
- CTP + proton + 1,2-dihexadec-9-enoyl-sn-glycerol 3-phosphate -> CDP-1,2-dihexadec-9-enoylglycerol + Diphosphate in the cytosol. CDP-diacylglycerol synthetase (n-C16:1) (EC 2.7.7.41), encoded by Tepidimicrobiaceae_MAG_06__testmultiplegenomes.RAST.CDS.478.
- CDP-1,2-dihexadec-9-enoylglycerol + Glycerol 3-phosphate -> CMP + proton + Phosphatidylglycerophosphate (dihexadec-9-enoyl, n-C16:1) in the cytosol. Phosphatidylglycerol synthase (n-C16:1) (EC 2.7.8.5), encoded by Tepidimicrobiaceae_MAG_06__testmultiplegenomes.RAST.CDS.1396.
- 1,2-Diacyl-sn-glycerol (dioctadecanoyl, n-C18:0) + ATP -> ADP + proton + 1,2-dioctadecanoyl-sn-glycerol 3-phosphate in the cytosol. diacylglycerol kinase (n-C18:0), encoded by Tepidimicrobiaceae_MAG_06__testmultiplegenomes.RAST.CDS.824.
- proton + 1,2-dioctadecanoyl-sn-glycerol 3-phosphate + Phosphatidylglycerol (dioctadecanoyl, n-C18:0) -> cardiolipin (tetraoctadecanoyl, n-C18:0) + Water in the cytosol. cardiolipin hydrolase periplasm n C18 0, no gene assigned.
- CTP + proton + 1,2-dioctadecanoyl-sn-glycerol 3-phosphate -> CDP-1,2-dioctadecanoylglycerol + Diphosphate in the cytosol. CDP-diacylglycerol synthetase (n-C18:0) (EC 2.7.7.41), encoded by Tepidimicrobiaceae_MAG_06__testmultiplegenomes.RAST.CDS.478.
- CDP-1,2-dioctadecanoylglycerol + Glycerol 3-phosphate -> CMP + proton + Phosphatidylglycerophosphate (dioctadecanoyl, n-C18:0) in the cytosol. Phosphatidylglycerol synthase (n-C18:0) (EC 2.7.8.5), encoded by Tepidimicrobiaceae_MAG_06__testmultiplegenomes.RAST.CDS.1396.
- Water + Phosphatidylglycerophosphate (dioctadecanoyl, n-C18:0) -> Phosphatidylglycerol (dioctadecanoyl, n-C18:0) + hydrogenphosphate in the cytosol. phosphatidylglycerol phosphate phosphatase (n-C18:0) (EC 3.1.3.27), no gene assigned.
- CDP-1,2-dioctadecanoylglycerol + L-serine -> CMP + proton + phosphatidylserine (dioctadecanoyl, n-C18:0) in the cytosol. Phosphatidylserine syntase (n-C18:0) (EC 2.7.8.8), no gene assigned.
- proton + phosphatidylserine (dioctadecanoyl, n-C18:0) -> Carbon dioxide + phosphatidylethanolamine (dioctadecanoyl, n-C18:0) in the cytosol. Phosphatidylserine decarboxylase (n-C18:0) (EC 4.1.1.65), no gene assigned.
- 1,2-Diacyl-sn-glycerol (dioctadec-11-enoyl, n-C18:1) + ATP -> ADP + proton + 1,2-dioctadec-11-enoyl-sn-glycerol 3-phosphate in the cytosol. diacylglycerol kinase (n-C18:1), encoded by Tepidimicrobiaceae_MAG_06__testmultiplegenomes.RAST.CDS.824.
- Dodecanoyl-ACP (n-C12:0ACP) + Glycerol 3-phosphate -> 1-acyl-sn-glycerol 3-phosphate(2-) + acyl carrier protein in the cytosol. glycerol-3-phosphate acyltransferase (C12:0) (EC 2.3.1.15), encoded by Tepidimicrobiaceae_MAG_06__testmultiplegenomes.RAST.CDS.250 or Tepidimicrobiaceae_MAG_06__testmultiplegenomes.RAST.CDS.1341.
- Glycerol 3-phosphate + cis-tetradec-7-enoyl-[acyl-carrier protein] (n-C14:1) -> 1-tetradec-7-enoyl-sn-glycerol 3-phosphate + acyl carrier protein in the cytosol. glycerol-3-phosphate acyltransferase (C14:1) (EC 2.3.1.15), encoded by Tepidimicrobiaceae_MAG_06__testmultiplegenomes.RAST.CDS.1341 or Tepidimicrobiaceae_MAG_06__testmultiplegenomes.RAST.CDS.250.
- Glycerol 3-phosphate + Palmitoyl-ACP (n-C16:0ACP) -> 1-hexadecanoyl-sn-glycerol 3-phosphate + acyl carrier protein in the cytosol. glycerol-3-phosphate acyltransferase (C16:0) (EC 2.3.1.15), encoded by Tepidimicrobiaceae_MAG_06__testmultiplegenomes.RAST.CDS.250 or Tepidimicrobiaceae_MAG_06__testmultiplegenomes.RAST.CDS.1341.
- Glycerol 3-phosphate + Nicotinamide adenine dinucleotide <-> Dihydroxyacetone phosphate + proton + Nicotinamide adenine dinucleotide - reduced in the cytosol. Glycerol-3-Phosphate Dehydrogenase (NAD) (EC 1.1.1.8, 1.1.1.94), encoded by Tepidimicrobiaceae_MAG_06__testmultiplegenomes.RAST.CDS.1014.
- Glycerol 3-phosphate + Nicotinamide adenine dinucleotide phosphate -> Dihydroxyacetone phosphate + proton + Nicotinamide adenine dinucleotide phosphate - reduced in the cytosol. glycerol-3-phosphate dehydrogenase (NADP) (EC 1.1.1.94), encoded by Tepidimicrobiaceae_MAG_06__testmultiplegenomes.RAST.CDS.1014.
- 1,2-Dianteisoheptadecanoyl-sn-glycerol + ATP -> ADP + proton + 1,2-dianteisoheptadecanoyl-sn-glycerol 3-phosphate (14-methyl-hexadecanoyl, anteiso-C17) in the cytosol. anteisoheptadecanoyl-Diacylglycerol kinase, encoded by Tepidimicrobiaceae_MAG_06__testmultiplegenomes.RAST.CDS.824.
- CTP + proton + 1,2-dianteisoheptadecanoyl-sn-glycerol 3-phosphate (14-methyl-hexadecanoyl, anteiso-C17) -> CDP-1,2-dianteisoheptadecanoylglycerol (14-methyl-hexadecanoyl, anteiso-C17) + Diphosphate in the cytosol. anteisoheptadecanoyl-phosphatidate cytidylyltransferase, encoded by Tepidimicrobiaceae_MAG_06__testmultiplegenomes.RAST.CDS.478.
- CDP-1,2-dianteisoheptadecanoylglycerol (14-methyl-hexadecanoyl, anteiso-C17) + Glycerol 3-phosphate -> CMP + proton + Phosphatidylglycerophosphate (14-methyl-hexadecanoyl, anteiso-C17) in the cytosol. anteisoheptadecanoyl-CDPdiacylglycerolsn-glycerol-3-phosphate 3-phosphatidyltransferase, encoded by Tepidimicrobiaceae_MAG_06__testmultiplegenomes.RAST.CDS.1396.
- 1,2-Dianteisopentadecanoyl-sn-glycerol + ATP -> ADP + proton + 1,2-dianteisopentadecanoyl-sn-glycerol 3-phosphate (12-methyl-tetradecanoyl, anteiso-C15) in the cytosol. anteisopentadecanoyl-Diacylglycerol kinase, encoded by Tepidimicrobiaceae_MAG_06__testmultiplegenomes.RAST.CDS.824.
- CTP + proton + 1,2-dianteisopentadecanoyl-sn-glycerol 3-phosphate (12-methyl-tetradecanoyl, anteiso-C15) -> CDP-1,2-dianteisopentadecanoylglycerol (12-methyl-tetradecanoyl, anteiso-C15) + Diphosphate in the cytosol. anteisopentadecanoyl-phosphatidate cytidylyltransferase, encoded by Tepidimicrobiaceae_MAG_06__testmultiplegenomes.RAST.CDS.478.
- CDP-1,2-dianteisopentadecanoylglycerol (12-methyl-tetradecanoyl, anteiso-C15) + Glycerol 3-phosphate -> CMP + proton + Phosphatidylglycerophosphate (12-methyl-tetradecanoyl, anteiso-C15) in the cytosol. anteisopentadecanoyl-CDPdiacylglycerolsn-glycerol-3-phosphate 3-phosphatidyltransferase, encoded by Tepidimicrobiaceae_MAG_06__testmultiplegenomes.RAST.CDS.1396.
- 1,2-Diisoheptadecanoyl-sn-glycerol + ATP -> ADP + proton + 1,2-diisoheptadecanoyl-sn-glycerol 3-phosphate (15-methyl-hexadecanoyl, iso-C17) in the cytosol. isoheptadecanoyl-Diacylglycerol kinase, encoded by Tepidimicrobiaceae_MAG_06__testmultiplegenomes.RAST.CDS.824.
- CTP + proton + 1,2-diisoheptadecanoyl-sn-glycerol 3-phosphate (15-methyl-hexadecanoyl, iso-C17) -> CDP-1,2-diisoheptadecanoylglycerol (15-methyl-hexadecanoyl, iso-C17) + Diphosphate in the cytosol. isoheptadecanoyl-phosphatidate cytidylyltransferase, encoded by Tepidimicrobiaceae_MAG_06__testmultiplegenomes.RAST.CDS.478.
- CDP-1,2-diisoheptadecanoylglycerol (15-methyl-hexadecanoyl, iso-C17) + Glycerol 3-phosphate -> CMP + proton + Phosphatidylglycerophosphate (15-methyl-hexadecanoyl, iso-C17) in the cytosol. isoheptadecanoyl-CDPdiacylglycerolsn-glycerol-3-phosphate 3-phosphatidyltransferase, encoded by Tepidimicrobiaceae_MAG_06__testmultiplegenomes.RAST.CDS.1396.
- 1,2-Diisohexadecanoyl-sn-glycerol + ATP -> ADP + proton + 1,2-diisohexadecanoyl-sn-glycerol 3-phosphate (14-methyl-pentadecanoyl, iso-C16) in the cytosol. isohexadecanoyl-Diacylglycerol kinase, encoded by Tepidimicrobiaceae_MAG_06__testmultiplegenomes.RAST.CDS.824.
- CTP + proton + 1,2-diisohexadecanoyl-sn-glycerol 3-phosphate (14-methyl-pentadecanoyl, iso-C16) -> CDP-1,2-diisohexadecanoylglycerol (14-methyl-pentadecanoyl, iso-C16) + Diphosphate in the cytosol. isohexadecanoyl-phosphatidate cytidylyltransferase, encoded by Tepidimicrobiaceae_MAG_06__testmultiplegenomes.RAST.CDS.478.
- CDP-1,2-diisohexadecanoylglycerol (14-methyl-pentadecanoyl, iso-C16) + Glycerol 3-phosphate -> CMP + proton + Phosphatidylglycerophosphate (14-methylpentadecanoyl, iso-C16) in the cytosol. isohexadecanoyl-CDPdiacylglycerolsn-glycerol-3-phosphate 3-phosphatidyltransferase, encoded by Tepidimicrobiaceae_MAG_06__testmultiplegenomes.RAST.CDS.1396.
- 1,2-Diisopentadecanoyl-sn-glycerol + ATP -> ADP + proton + 1,2-diisopentadecanoyl-sn-glycerol 3-phosphate (13-methyl-tetradecanoyl, iso-C15) in the cytosol. isopentadecanoyl-Diacylglycerol kinase, encoded by Tepidimicrobiaceae_MAG_06__testmultiplegenomes.RAST.CDS.824.
- CTP + proton + 1,2-diisopentadecanoyl-sn-glycerol 3-phosphate (13-methyl-tetradecanoyl, iso-C15) -> CDP-1,2-diisopentadecanoylglycerol (13-methyl-tetradecanoyl, iso-C15) + Diphosphate in the cytosol. isopentadecanoyl-phosphatidate cytidylyltransferase, encoded by Tepidimicrobiaceae_MAG_06__testmultiplegenomes.RAST.CDS.478.
- CDP-1,2-diisopentadecanoylglycerol (13-methyl-tetradecanoyl, iso-C15) + Glycerol 3-phosphate -> CMP + proton + Phosphatidylglycerophosphate (13-methyltetradecanoyl, iso-C15) in the cytosol. isopentadecanoyl-CDPdiacylglycerolsn-glycerol-3-phosphate 3-phosphatidyltransferase, encoded by Tepidimicrobiaceae_MAG_06__testmultiplegenomes.RAST.CDS.1396.
- 1,2-Diisotetradecanoyl-sn-glycerol + ATP -> ADP + proton + 1,2-diisotetradecanoyl-sn-glycerol 3-phosphate (12-methyl-tridecanoyl, iso-C14) in the cytosol. isotetradecanoyl-Diacylglycerol kinase, encoded by Tepidimicrobiaceae_MAG_06__testmultiplegenomes.RAST.CDS.824.
- CTP + proton + 1,2-diisotetradecanoyl-sn-glycerol 3-phosphate (12-methyl-tridecanoyl, iso-C14) -> CDP-1,2-diisotetradecanoylglycerol (12-methyl-tridecanoyl, iso-C14) + Diphosphate in the cytosol. isotetradecanoyl-phosphatidate cytidylyltransferase, encoded by Tepidimicrobiaceae_MAG_06__testmultiplegenomes.RAST.CDS.478.
- CDP-1,2-diisotetradecanoylglycerol (12-methyl-tridecanoyl, iso-C14) + Glycerol 3-phosphate -> CMP + proton + Phosphatidylglycerophosphate (12-methyltridecanoyl, iso-C14) in the cytosol. isotetradecanoyl-CDPdiacylglycerolsn-glycerol-3-phosphate 3-phosphatidyltransferase, encoded by Tepidimicrobiaceae_MAG_06__testmultiplegenomes.RAST.CDS.1396.
- Acetoacetyl-ACP + Carbon dioxide + Coenzyme A -> Acetyl-CoA + proton + Malonyl-[acyl-carrier protein] in the cytosol. Malonyl-ACP synthase, encoded by Tepidimicrobiaceae_MAG_06__testmultiplegenomes.RAST.CDS.2058.

Genes: Tepidimicrobiaceae_MAG_06__testmultiplegenomes.RAST.CDS.1423, Tepidimicrobiaceae_MAG_06__testmultiplegenomes.RAST.CDS.824, Tepidimicrobiaceae_MAG_06__testmultiplegenomes.RAST.CDS.478, Tepidimicrobiaceae_MAG_06__testmultiplegenomes.RAST.CDS.250, Tepidimicrobiaceae_MAG_06__testmultiplegenomes.RAST.CDS.1341, Tepidimicrobiaceae_MAG_06__testmultiplegenomes.RAST.CDS.1014, Tepidimicrobiaceae_MAG_06__testmultiplegenomes.RAST.CDS.2058, Tepidimicrobiaceae_MAG_06__testmultiplegenomes.RAST.CDS.1396, Tepidimicrobiaceae_MAG_06__testmultiplegenomes.RAST.CDS.1343, Tepidimicrobiaceae_MAG_06__testmultiplegenomes.RAST.CDS.2056